Folate biosynthesis in Clostridia bacterium UC5.1-1D10
Subsystem of 1697787.0 (lanl/friendlyNets), a genome-scale metabolic model of Clostridia bacterium UC5.1-1D10. It holds 13 reactions and 12 genes.
The model file names no subsystems; reactions are grouped by the subsystem or pathway that their identifiers have in BiGG, VMH, KEGG or MetaCyc, so a group may be only a fragment of its pathway.

1. chorismate:L-glutamine aminotransferase, EC 2.6.1.85
   L-Glutamine + Chorismate <-> L-Glutamate + ADC  (cytosol)
   Genes: MCX7920913.1 or MCX7923715.1 or MCX7921284.1

2. 7,8-dihydropteroate:L-glutamate ligase (ADP-forming), EC 6.3.2.12, 6.3.2.17
   ATP + L-Glutamate + Dihydropteroate -> ADP + Phosphate + H+ + Dihydrofolate  (cytosol)
   Genes: MCX7920403.1 and MCX7920403.1

3. Tetrahydrofolate:L-glutamate gamma-ligase (ADP-forming), EC 6.3.2.17
   ATP + L-Glutamate + Tetrahydrofolate -> THF-L-glutamate + ADP + Phosphate + H+  (cytosol)
   Genes: MCX7920403.1

4. 4-amino-4-deoxychorismate pyruvate-lyase, EC 4.1.3.38
   ADC -> Pyruvate + H+ + ABEE  (cytosol)
   Genes: MCX7923714.1

5. 2-amino-4-hydroxy-6-hydroxymethyl-7,8-dihydropteridine-diphosphate:4-aminobenzoate 2-amino-4-hydroxydihydropteridine-6-methenyltransferase, EC 2.5.1.15
   ABEE + 2-Amino-4-hydroxy-6-hydroxymethyl-7-8-dihydropteridinediphosphate -> PPi + H+ + Dihydropteroate  (cytosol)
   Genes: MCX7920785.1 or MCX7920783.1

6. 2-amino-4-hydroxy-6-hydroxymethyl-7,8-dihydropteridine:4-aminobenzoate 2-amino-4-hydroxydihydropteridine-6-methenyltransferase, EC 2.5.1.15
   ABEE + 6-hydroxymethyl dihydropterin <-> H2O + Dihydropteroate  (cytosol)
   Genes: MCX7920785.1 or MCX7920783.1

7. GTP 8,9-hydrolase, EC 3.5.4.16
   H2O + GTP -> Formamidopyrimidine nucleoside triphosphate  (cytosol)
   Genes: MCX7920776.1

8. formamidopyrimidine nucleoside triphosphate amidohydrolase, EC 3.5.4.16
   Formamidopyrimidine nucleoside triphosphate + H2O <-> 2,5-Diaminopyrimidine nucleoside triphosphate + Formate + H+  (cytosol)
   Genes: MCX7920776.1

9. 2,5-Diaminopyrimidine nucleoside triphosphate mutase, EC 3.5.4.16
   2,5-Diaminopyrimidine nucleoside triphosphate <-> 2,5-Diamino-6-(5'-triphosphoryl-3',4'-trihydroxy-2'-oxopentyl)- amino-4-oxopyrimidine  (cytosol)
   Genes: MCX7920776.1

10. 2-Amino-4-hydroxy-6-(erythro-1,2,3-trihydroxypropyl) dihydropteridine triphosphate hydrolase, EC 3.5.4.16
   2,5-Diamino-6-(5'-triphosphoryl-3',4'-trihydroxy-2'-oxopentyl)- amino-4-oxopyrimidine -> 7,8-Dihydroneopterin 3'-triphosphate + H2O  (cytosol)
   Genes: MCX7921611.1 or MCX7920776.1

11. 2-Amino-4-hydroxy-6-(erythro-1,2,3-trihydroxypropyl) dihydropteridine triphosphate phosphohydrolase (alkaline optimum), EC 3.1.3.1
   3 H2O + 7,8-Dihydroneopterin 3'-triphosphate -> 3 Phosphate + 3 H+ + Dihydroneopterin  (cytosol)
   Genes: MCX7922428.1 or MCX7922429.1

12. 2-amino-4-hydroxy-6-(D-erythro-1,2,3-trihydroxypropyl)-7,8-dihydropteridine glycolaldehyde-lyase, EC 4.1.2.25
   Dihydroneopterin <-> Glycolaldehyde + 6-hydroxymethyl dihydropterin  (cytosol)
   Genes: MCX7920784.1

13. ATP:2-amino-4-hydroxy-6-hydroxymethyl-7,8-dihydropteridine 6'-pyrophosphotransferase, EC 2.7.6.3
   ATP + 6-hydroxymethyl dihydropterin -> AMP + H+ + 2-Amino-4-hydroxy-6-hydroxymethyl-7-8-dihydropteridinediphosphate  (cytosol)
   Genes: MCX7920785.1